Cardiolipin Biosynthesis CL(13:0/a-15:0/a-15:0/a-17:0) (SMP0623876)

Organism: Rattus norvegicus
Category: Metabolite Pathway / Metabolic
Propagated by homology from SMP0196584

Description:
Cardiolipin (CL) is an important component of the inner mitochondrial membrane where it constitutes about 20% of the total lipid composition. It is essential for the optimal function of numerous enzymes that are involved in mitochondrial energy metabolism (Wikipedia). Cardiolipin biosynthesis occurs mainly in the mitochondria, but there also exists an alternative synthesis route for CDP-diacylglycerol that takes place in the endoplasmic reticulum. This second route may supplement this pathway. All membrane-localized enzymes are coloured dark green in the image. First, dihydroxyacetone phosphate (or glycerone phosphate) from glycolysis is used by the cytosolic enzyme glycerol-3-phosphate dehydrogenase [NAD(+)] to synthesize sn-glycerol 3-phosphate. Second, the mitochondrial outer membrane enzyme glycerol-3-phosphate acyltransferase esterifies an acyl-group to the sn-1 position of sn-glycerol 3-phosphate to form 1-acyl-sn-glycerol 3-phosphate (lysophosphatidic acid or LPA). Third, the enzyme 1-acyl-sn-glycerol-3-phosphate acyltransferase converts LPA into phosphatidic acid (PA or 1,2-diacyl-sn-glycerol 3-phosphate) by esterifying an acyl-group to the sn-2 position of the glycerol backbone. PA is then transferred to the inner mitochondrial membrane to continue cardiolipin synthesis. Fourth, magnesium-dependent phosphatidate cytidylyltransferase catalyzes the conversion of PA into CDP-diacylglycerol. Fifth, CDP-diacylglycerol--glycerol-3-phosphate 3-phosphatidyltransferase synthesizes phosphatidylglycerophosphate (PGP). Sixth, phosphatidylglycerophosphatase and protein-tyrosine phosphatase dephosphorylates PGP to form phosphatidylglycerol (PG). Last, cardiolipin synthase catalyzes the synthesis of cardiolipin by transferring a phosphatidyl group from a second CDP-diacylglycerol to PG. It requires a divalent metal cation cofactor.

References:
PMID 15057822, PMID 22673903, PMID 15489334, PMID 15632090